N-Oxide Electron Transfer (SMP0462465)

Organism: Filifactor alocis ATCC 35896
Category: Metabolite Pathway / Metabolic
Propagated by homology from SMP0001903

Description
The pathway can start in various spots. First step in this case starts with NADH interacting with a menaquinone oxidoreductase resulting in the release of a NADH and a hydrogen Ion, at the same time in the inner membrane a menaquinone interacts with 2 electrons and 2 hydrogen ions thus releasing a menaquinol. This allows for 4 hydrogen ions to be transferred from the cytosol to the periplasmic space. The menaquinol then interacts with a trimethylamine N-oxide reductase resulting in the release of 2 hydrogen ion and 2 electrons. At the same time trimethylamine N-oxide and 3 hydrogen ions interact with the enzyme trimethylamine N-oxide reductase resulting in the release of a trimethylamine and a water molecule, this reaction happening in the periplasmic space. The second set of reactions starts with a hydrogen interacting with a menaquinone oxidoreductase resulting in the release of two electrons being released into the inner membrane which then react with with 2 hydrogen ion and a menaquinone to produce a menaquinol. This menaquinol then reacts with a trimethylamine N-oxide reductase following the same steps as mentioned before. The third set of reactions starts with with formate interacting with a formate dehydrogenase-O resulting in a release of carbon dioxide and a hydrogen ion, this releases 2 electrons that interact with a menaquinone and two hydrogen ions. This releases a menaquinol which then reacts with a trimethylamine N-oxide reductase following the same steps as mentioned before